CparvumIowaII (acalvarezy/Crypto_transcriptomics): Exchange and demand reactions
Organism: an organism or community that the file does not name
24 reactions.

Boundary reactions, extracellular, enters the system: L-Asparagine; Glycerol 3-phosphate; L-Tyrosine; Acetate; H+; Reduced glutathione; L-Isoleucine; Sulfate; L-Glutamine; L-Leucine; Glycogen (n=1500 repeat units) (glc alpha 1,4/6 glc); Arginyl-Arginyl-Lysine; Phenylalanyl-Threonyl-Lysine; Lysyl-Valyl-Phenylalanine; S-Adenosyl-L-methionine; Histidyl-Lysyl-Threonine; ADPribose; Lysyl-Lysyl-Lysine; Threonyl-Threonyl-Arginine; Valyl-Tryptophanyl-Valine.
Boundary reactions, extracellular, leaves the system: L-Cysteine; H2O; Maltose; R Acetoin.